AGORA2 Acinetobacter baumannii Ab44444, a genome-scale metabolic model of Acinetobacter baumannii Ab44444: subsystems with one or two reactions

Polycyclic aromatic hydrocarbon degradation
- 1-Hydroxy-2-naphthoate + 2 H+ + NADH + O2 → 1,2-Naphthalenediol + CO2 + H2O + NAD+ in the cytosol. Salicylate hydroxylase (EC 1.14.13.1), encoded by W9M_RS04655.
- H+ + NADH + O2 + Salicylic acid, o-Hydroxybenzoic acid → Catechol + CO2 + H2O + NAD+ in the cytosol. salicylate,NADH:oxygen oxidoreductase (1-hydroxylating, decarboxylating) (EC 1.14.13.1), encoded by W9M_RS04655.

Carbon fixation pathways in prokaryotes
- 3-hydroxypropanoyl-CoA(4-) ⇌ H2O + acryloyl-CoA(4-) in the cytosol. 3-Hydroxypropionyl-CoA hydro-lyase, encoded by W9M_RS17125 or W9M_RS08300 or W9M_RS18900 or W9M_RS10995 or W9M_RS20210 or W9M_RS21495.

Aminobenzoate degradation
- 4-nitrophenyl phosphate(2-) + H2O → H+ + phosphate + 4-Hydroxynitrobenzene, p-Nitrophenol in the cytosol. 4-Nitrophenyl phosphate phosphohydrolase (EC 3.1.3.1, 3.1.3.2, 3.1.3.41), encoded by W9M_RS19415.

Phosphonate and phosphinate metabolism
- (2-Aminoethyl)phosphonate + Pyruvate → L-alanine + Phosphonoacetaldehyde in the cytosol. 2 aminoethylphosphonate pyruvate transaminase (EC 2.6.1.37), encoded by W9M_RS17155.

Ascorbate and aldarate metabolism
- L-Arabinonate ⇌ 2-Dehydro-3-deoxy-L-pentonate + H2O in the cytosol. L-Arabinonate hydro-lyase (EC 4.2.1.25), encoded by W9M_RS14465.

Nucleotide sugar metabolism
- dTTP + D-Glucose 1-phosphate + H+ → dTDP-glucose(2-) + Diphosphate in the cytosol. Glucose-1-Phosphate Thymidylyltransferase (EC 2.7.7.24), no gene assigned.
- dTDP-glucose(2-) → dTDP-4-dehydro-6-deoxy-alpha-D-glucose(2-) + H2O in the cytosol. DTDPglucose 4, 6-Dehydratase (EC 4.2.1.46), no gene assigned.

Galactose metabolism
- D-Glucose 1-phosphate + H+ + UTP ⇌ Diphosphate + UDPglucose in the cytosol. UTP-Glucose-1-Phosphate Uridylyltransferase (EC 2.7.7.9), encoded by W9M_RS21310.
- UDPglucose ⇌ UDP-D-galactose(2-) in the cytosol. UDPglucose 4-Epimerase (EC 5.1.3.2), encoded by W9M_RS13670 or W9M_RS21325.

tRNA Charging
- L-Glutamyl-tRNA(Glu) + H+ + NADPH → L-Glutamate 1-semialdehyde + NADP+ + tRNA (Glu) in the cytosol. glutamyl-tRNA reductase (EC 1.2.1.70), encoded by W9M_RS10430.
- ATP + L-glutamate + tRNA (Glu) → AMP + L-Glutamyl-tRNA(Glu) + Diphosphate in the cytosol. Glutamyl-tRNA synthetase (EC 6.1.1.17), encoded by W9M_RS05415.

Miscellaneous
- CO2 + H2O ⇌ H+ + Bicarbonate in the cytosol. Carboxylic Acid Dissociation (EC 4.2.1.1), encoded by W9M_RS05310 or W9M_RS11205.

Biosynthesis of siderophore group nonribosomal peptides
- H2O + Isochorismate → 2,3-Dihydro-2,3-dihydroxybenzoate + Pyruvate in the cytosol. isochorismatase (EC 3.3.2.1), encoded by W9M_RS04890.

Transport, extracellular
- H+ + Indolepyruvate ⇌ CO2 + indol-3-ylacetaldehyde in the cytosol. Indole-3-pyruvate decarboxylase (EC 4.1.1.43, 4.1.1.74), encoded by W9M_RS08780.

Aminophosphonate metabolism
- H2O + Phosphonoacetaldehyde → Acetaldehyde + phosphate in the cytosol. phosphonoacetaldehyde hydrolase (EC 3.11.1.1), encoded by W9M_RS17150.

Oxidative phosphorylation
- H2O + Diphosphate → H+ + 2 phosphate in the cytosol. Inorganic Diphosphatase (EC 3.6.1.1), encoded by W9M_RS20675.